Pathway: Histidine metabolism - Acetobacter pasteurianus IFO 3283-26
KEGG pathway apx00340
Organism: Acetobacter pasteurianus IFO 3283-26 (Prokaryotes > Bacteria > Alphaproteobacteria > Acetobacter)
Genes are placed on KEGG's reference pathway by orthology. The organism may not use every step.
Only part of this genome's gene assignments is listed here.
Class: Metabolism > Amino acid metabolism

## Histidine biosynthesis, PRPP => histidine (module M00026, complete in this genome)
1) 5-Phospho-alpha-D-ribose 1-diphosphate <=> 1-(5-Phospho-D-ribosyl)-ATP. 1-(5-Phospho-D-ribosyl)-ATP + Diphosphate <=> ATP + 5-Phospho-alpha-D-ribose 1-diphosphate (R01071, EC 2.4.2.17). Catalysed by ATP phosphoribosyltransferase: APA26_19880; ATP phosphoribosyltransferase regulatory subunit: APA26_03150.
2) 1-(5-Phospho-D-ribosyl)-ATP => Phosphoribosyl-AMP. 1-(5-Phospho-D-ribosyl)-ATP + H2O <=> Phosphoribosyl-AMP + Diphosphate (R04035, EC 3.6.1.31). Catalysed by phosphoribosyl-ATP pyrophosphohydrolase: APA26_26560.
3) Phosphoribosyl-AMP => 5-(5-Phospho-D-ribosylaminoformimino)-1-(5-phosphoribosyl)-imidazole-4-carboxamide. Phosphoribosyl-AMP + H2O <=> 5-(5-Phospho-D-ribosylaminoformimino)-1-(5-phosphoribosyl)-imidazole-4-carboxamide (R04037, EC 3.5.4.19). Catalysed by phosphoribosyl-AMP cyclohydrolase: APA26_17380.
4) 5-(5-Phospho-D-ribosylaminoformimino)-1-(5-phosphoribosyl)-imidazole-4-carboxamide <=> N-(5'-Phospho-D-1'-ribulosylformimino)-5-amino-1-(5''-phospho-D-ribosyl)-4-imidazolecarboxamide (R04640, EC 5.3.1.16). Catalysed by phosphoribosylformimino-5-aminoimidazole carboxamide ribotide isomerase: hisA (APA26_26540).
5) N-(5'-Phospho-D-1'-ribulosylformimino)-5-amino-1-(5''-phospho-D-ribosyl)-4-imidazolecarboxamide => D-erythro-1-(Imidazol-4-yl)glycerol 3-phosphate. N-(5'-Phospho-D-1'-ribulosylformimino)-5-amino-1-(5''-phospho-D-ribosyl)-4-imidazolecarboxamide + L-Glutamine <=> D-erythro-1-(Imidazol-4-yl)glycerol 3-phosphate + 1-(5'-Phosphoribosyl)-5-amino-4-imidazolecarboxamide + L-Glutamate (R04558, EC 4.3.2.10). Catalysed by imidazole glycerol-phosphate synthase subunit HisF: hisF (APA26_26550); imidazole glycerol-phosphate synthase subunit HisH: APA26_26530.
6) D-erythro-1-(Imidazol-4-yl)glycerol 3-phosphate => 3-(Imidazol-4-yl)-2-oxopropyl phosphate. D-erythro-1-(Imidazol-4-yl)glycerol 3-phosphate <=> 3-(Imidazol-4-yl)-2-oxopropyl phosphate + H2O (R03457, EC 4.2.1.19). Catalysed by imidazoleglycerol-phosphate dehydratase: APA26_26520.
7) 3-(Imidazol-4-yl)-2-oxopropyl phosphate <=> L-Histidinol phosphate. L-Histidinol phosphate + 2-Oxoglutarate <=> 3-(Imidazol-4-yl)-2-oxopropyl phosphate + L-Glutamate (R03243, EC 2.6.1.9). Catalysed by histidinol-phosphate aminotransferase: APA26_23090.
8) L-Histidinol phosphate => L-Histidinol. L-Histidinol phosphate + H2O <=> L-Histidinol + Orthophosphate (R03013, EC 3.1.3.15). Catalysed by histidinol-phosphatase: APA26_11900.
9) L-Histidinol => L-Histidinal. L-Histidinol + NAD+ <=> L-Histidinal + NADH + H+ (R03012, EC 1.1.1.23). Catalysed by histidinol dehydrogenase: APA26_19890.
10) L-Histidinal => L-Histidine. L-Histidinal + H2O + NAD+ <=> L-Histidine + NADH + H+ (R01163, EC 1.1.1.23). Catalysed by histidinol dehydrogenase: APA26_19890.

## Further reactions
- L-Glutamate + L-Cysteine => gamma-L-Glutamyl-L-cysteine. ATP + L-Glutamate + L-Cysteine <=> ADP + Orthophosphate + gamma-L-Glutamyl-L-cysteine (R00894, EC 6.3.2.2). Catalysed by glutamate---cysteine ligase: APA26_17270.
- Imidazole-4-acetaldehyde => Imidazole-4-acetate. Imidazole-4-acetaldehyde + NAD+ + H2O <=> Imidazole-4-acetate + NADH + H+ (R04065, EC 1.2.1.3). Catalysed by aldehyde dehydrogenase (NAD+): APA26_20430.

## Modules complete in this genome
- Histidine biosynthesis, PRPP => histidine (M00026)
